LOS core oligosaccharide biosynthesis in Fusobacterium nucleatum subsp. nucleatum ATCC 25586
Subsystem of Fusobacterium nucleatum subsp. nucleatum ATCC 25586 SEED model (ModelSEED/ProjectNotebooks), a genome-scale metabolic model of Fusobacterium nucleatum subsp. nucleatum ATCC 25586. It holds 4 reactions and 4 genes.

- Sedoheptulose7-phosphate <-> D-Glycero-D-manno-heptose7-phosphate in the cytosol. sedoheptulose 7-phosphate isomerase (EC 5.-.-.-), encoded by peg.1078.
- ATP + D-Glycero-D-manno-heptose7-phosphate <-> ADP + D-Glycero-D-manno-heptose1-7-bisphosphate in the cytosol. D-glycero-D-manno-heptose 7-phosphate kinase (EC 2.7.-.-), encoded by (peg.1506) or (peg.265).
- ATP + D-Glycero-D-manno-heptose1-phosphate <-> PPi + ADP-D-glycero-D-manno-heptose in the cytosol. D-glycero-D-manno-hepose 1-phosphate adenyltransferase (EC 2.7.-.-), encoded by (peg.1506) or (peg.265).
- ADP-D-glycero-D-manno-heptose <-> ADP-L-glycero-D-manno-heptose in the cytosol. ADP-D-glycero-D-manno-heptose 6-epimerase (EC 5.1.3.20), encoded by peg.198.